De Novo Triacylglycerol Biosynthesis TG(a-21:0/8:0/8:0) (PW164334)

Organism: Bos taurus
Category: Metabolic
Propagated by homology from PW039129

Description
A triglyceride (TG, triacylglycerol, TAG, or triacylglyceride) is an ester derived from glycerol and three fatty acids. Triglycerides are the main constituents of body fat in humans and other animals, as well as vegetable fat. They are also present in the blood to enable the bidirectional transference of adipose fat and blood glucose from the liver, and are a major component of human skin oils. (Wikipedia) De novo biosynthesis of triglycerides is also known as the phosphatidic acid pathway, and it is mainly associated with the liver and adipose tissue. All membrane-localized enzymes are coloured dark green in the image. First, dihydroxyacetone phosphate (or glycerone phosphate) from glycolysis is used by the cytosolic enzyme glycerol-3-phosphate dehydrogenase [NAD(+)] to synthesize sn-glycerol 3-phosphate. Second, the mitochondrial outer membrane enzyme glycerol-3-phosphate acyltransferase esterifies an acyl-group to the sn-1 position of sn-glycerol 3-phosphate to form 1-acyl-sn-glycerol 3-phosphate (lysophosphatidic acid or LPA). The next three steps are localized to the endoplasmic reticulum membrane. The enzyme 1-acyl-sn-glycerol-3-phosphate acyltransferase converts LPA into phosphatidic acid (1,2-diacyl-sn-glycerol 3-phosphate) by esterifying an acyl-group to the sn-2 position of the glycerol backbone. Next, magnesium-dependent phosphatidate phosphatase catalyzes the conversion of phosphatidic acid into diacylglycerol. Last, the enzyme diacylglycerol O-acyltransferase synthesizes triacylglycerol from diacylglycerol and a fatty acyl-CoA.

Reactions among these elements
1. Dihydroxyacetone phosphate + NADH => Glycerol 3-phosphate + NAD; catalyst: Glycerol-3-phosphate dehydrogenase [NAD(+)], cytoplasmic (GPD1)
2. Anteisoheneicosanoyl-CoA + Glycerol 3-phosphate => Coenzyme A + LysoPA(a-21:0/0:0); catalyst: Glycerol-3-phosphate acyltransferase (GNPAT)
3. LysoPA(a-21:0/0:0) + Octanoyl-CoA => Coenzyme A + PA(a-21:0/8:0); catalyst: 1-Acyl-sn-glycerol-3-phosphate acyltransferase
4. PA(a-21:0/8:0) + Water => DG(a-21:0/8:0/0:0) + Phosphate; catalyst: Phosphatidate phosphatase
5. DG(a-21:0/8:0/0:0) + Octanoyl-CoA => TG(a-21:0/8:0/8:0) + Coenzyme A; catalyst: Diacylglycerol O-acyltransferase

Proteins
Glycerol-3-phosphate dehydrogenase [NAD(+)], cytoplasmic (GPD1, Q5EA88)

Metabolites
Anteisoheneicosanoyl-CoA; Coenzyme A; DG(a-21:0/8:0/0:0); Dihydroxyacetone phosphate; Glycerol 3-phosphate; Hydrogen Ion; LysoPA(a-21:0/0:0); NAD; NADH; Octanoyl-CoA; PA(a-21:0/8:0); Phosphate; TG(a-21:0/8:0/8:0); Water